A KEGG organism pathway
Organism: Halomonas sp. XH26 (Prokaryotes > Bacteria > other Gammaproteobacteria > Halomonas)
The steps and any description are KEGG's general ones. This genome's genes are matched to them by orthology.
Only part of this genome's gene assignments is listed here.

Reactions:
* Acetoacetate <=> (R)-3-Hydroxybutanoate. (R)-3-Hydroxybutanoate + NAD+ <=> Acetoacetate + NADH + H+ (R01361, EC 1.1.1.30). Catalysed by 3-hydroxybutyrate dehydrogenase: J4377_09290.
* 4-Aminobutanoate <=> Succinate semialdehyde. 4-Aminobutanoate + 2-Oxoglutarate <=> Succinate semialdehyde + L-Glutamate (R01648, EC 2.6.1.19). Catalysed by 4-aminobutyrate aminotransferase / (S)-3-amino-2-methylpropionate transaminase / 5-aminovalerate transaminase: gabT (J4377_03555), gabT (J4377_16105); 5-aminovalerate/4-aminobutyrate aminotransferase: gabT (J4377_11470).
* Acetoacetyl-CoA <=> Acetoacetate. Acetoacetyl-CoA + Acetate <=> Acetoacetate + Acetyl-CoA (R01359, EC 2.8.3.8). Catalysed by acetate CoA/acetoacetate CoA-transferase alpha subunit: J4377_01450.
* Succinate <=> Fumarate. Quinone + Succinate <=> Hydroquinone + Fumarate (R02164, EC 1.3.5.1). Catalysed by succinate dehydrogenase cytochrome b subunit: sdhC (J4377_05065); succinate dehydrogenase membrane anchor subunit: sdhD (J4377_05070).
* Pyruvate => (S)-2-Acetolactate. (S)-2-Acetolactate + CO2 <=> 2 Pyruvate (R00226, EC 2.2.1.6). Catalysed by acetolactate synthase I/II/III large subunit: J4377_15750; acetolactate synthase I/III small subunit: ilvN (J4377_15465).
* (R)-Acetoin <=> (R,R)-Butane-2,3-diol. (R,R)-Butane-2,3-diol + NAD+ <=> (R)-Acetoin + NADH + H+ (R02946, EC 1.1.1.4). Catalysed by (R,R)-butanediol dehydrogenase / meso-butanediol dehydrogenase / diacetyl reductase: J4377_07410; meso-butanediol dehydrogenase / (S,S)-butanediol dehydrogenase / diacetyl reductase: J4377_07405, J4377_16590.
* Diacetyl => (R)-Acetoin. (R)-Acetoin + NAD+ <=> Diacetyl + NADH + H+ (R02855, EC 1.1.1.303). Catalysed by (R,R)-butanediol dehydrogenase / meso-butanediol dehydrogenase / diacetyl reductase: J4377_07410; meso-butanediol dehydrogenase / (S,S)-butanediol dehydrogenase / diacetyl reductase: J4377_07405, J4377_16590.
* Diacetyl => (S)-Acetoin. Diacetyl + NADH + H+ <=> (S)-Acetoin + NAD+ (R09078, EC 1.1.1.304). Catalysed by meso-butanediol dehydrogenase / (S,S)-butanediol dehydrogenase / diacetyl reductase: J4377_07405, J4377_16590.
* (S)-Acetoin <=> (S,S)-Butane-2,3-diol. (S,S)-Butane-2,3-diol + NAD+ <=> (S)-Acetoin + NADH + H+ (R03707, EC 1.1.1.76). Catalysed by meso-butanediol dehydrogenase / (S,S)-butanediol dehydrogenase / diacetyl reductase: J4377_07405, J4377_16590.
* Butanal => Butanoyl-CoA. Butanal + CoA + NAD+ <=> Butanoyl-CoA + NADH + H+ (R01172, EC 1.2.1.10). Catalysed by acetaldehyde dehydrogenase: J4377_02195.
* Butanoyl-CoA <=> Butanoic acid. Butanoyl-CoA + Acetate <=> Butanoic acid + Acetyl-CoA (R01179, EC 2.8.3.8). Catalysed by acetate CoA/acetoacetate CoA-transferase alpha subunit: J4377_01450.
* Crotonoyl-CoA <=> (S)-3-Hydroxybutanoyl-CoA. (S)-3-Hydroxybutanoyl-CoA <=> Crotonoyl-CoA + H2O (R03026, EC 4.2.1.17). Catalysed by 3-hydroxyacyl-CoA dehydrogenase / enoyl-CoA hydratase / 3-hydroxybutyryl-CoA epimerase / enoyl-CoA isomerase: fadB (J4377_06365).
* (S)-3-Hydroxybutanoyl-CoA <=> Acetoacetyl-CoA. (S)-3-Hydroxybutanoyl-CoA + NAD+ <=> Acetoacetyl-CoA + NADH + H+ (R01975, EC 1.1.1.35). Catalysed by 3-hydroxyacyl-CoA dehydrogenase / enoyl-CoA hydratase / 3-hydroxybutyryl-CoA epimerase / enoyl-CoA isomerase: fadB.
* (S)-3-Hydroxybutanoyl-CoA <=> (R)-3-Hydroxybutanoyl-CoA (R03276, EC 5.1.2.3). Catalysed by 3-hydroxyacyl-CoA dehydrogenase / enoyl-CoA hydratase / 3-hydroxybutyryl-CoA epimerase / enoyl-CoA isomerase: fadB.
* (R)-3-Hydroxybutanoyl-CoA <=> Acetoacetyl-CoA. (R)-3-Hydroxybutanoyl-CoA + NADP+ <=> Acetoacetyl-CoA + NADPH + H+ (R01977, EC 1.1.1.36). Catalysed by acetoacetyl-CoA reductase: phbB (J4377_02400).
* Glutaconyl-1-CoA => Crotonoyl-CoA. Glutaconyl-1-CoA <=> Crotonoyl-CoA + CO2 (R03028, EC 1.3.8.6, 7.2.4.5). Catalysed by carboxybiotin decarboxylase: J4377_03730.
* meso-2,3-Butanediol <=> (S)-Acetoin. meso-2,3-Butanediol + NAD+ <=> (S)-Acetoin + NADH + H+ (R10504, EC 1.1.1.-). Catalysed by (R,R)-butanediol dehydrogenase / meso-butanediol dehydrogenase / diacetyl reductase: J4377_07410.
* meso-2,3-Butanediol <=> (R)-Acetoin. meso-2,3-Butanediol + NAD+ <=> (R)-Acetoin + NADH + H+ (R10505, EC 1.1.1.-). Catalysed by meso-butanediol dehydrogenase / (S,S)-butanediol dehydrogenase / diacetyl reductase: J4377_07405, J4377_16590.

This pathway is Butanoate metabolism - Halomonas sp. XH26.
KEGG pathway haxh00650
Class: Metabolism > Carbohydrate metabolism
